Path2Models BMID000000141597: Phenylalanine, tyrosine and tryptophan biosynthesis
Organism: Streptococcus parauberis (strain KCTC 11537)
9 reactions and 15 genes.
The model assigns no subsystems; reactions are grouped by the KEGG pathway of their KEGG reaction, so a group may be only a fragment of its pathway. Arrows are two-way because the pipeline did not curate directions.

1. 5-O-(1-Carboxyvinyl)-3-phosphoshikimate phosphate-lyase (chorismate-forming) (MNXR1160_i), EC 4.2.3.5
   chorismate(2-) + phosphate ⇌ 5-O-(1-carboxylatovinyl)-3-phosphonatoshikimate  (intracellular)
   Genes: STP_0547 or MetaCyc_GHCN_581_MONOMER

2. Phosphoenolpyruvate:3-phosphoshikimate 5-O-(1-carboxyvinyl)-transferase (MNXR4464_i), EC 2.5.1.19
   3-phosphoshikimate + phosphoenolpyruvate ⇌ 5-O-(1-carboxylatovinyl)-3-phosphonatoshikimate + phosphate  (intracellular)
   Genes: STP_1037 or MetaCyc_GHCN_1075_MONOMER

3. Chorismate pyruvatemutase (MNXR1159_i), EC 5.4.99.5
   chorismate(2-) ⇌ prephenate  (intracellular)
   Genes: STP_0456

4. ATP:shikimate 3-phosphotransferase (MNXR4842_i), EC 2.7.1.71
   H(+) + 3-phosphoshikimate + ADP ⇌ ATP + shikimate  (intracellular)
   Genes: STP_1036 or MetaCyc_GHCN_1074_MONOMER

5. Shikimate:NADP+ 3-oxidoreductase (MNXR55917_i), EC 1.1.1.25, 1.1.1.282
   H(+) + NADPH + 3-Dehydroshikimate ⇌ NADP(+) + shikimate  (intracellular)
   Genes: STP_1200 or MetaCyc_GHCN_1239_MONOMER

6. Shikimate:pyrroloquinoline-quinone 3-oxidoreductase (MNXR59365_i), EC 1.1.5.8, 1.1.99.25
   3-Dehydroshikimate + pyrroloquinoline quinol(3-) ⇌ pyrroloquinoline quinone + shikimate  (intracellular)
   Genes: STP_1200

7. shikimate:NAD+ 3-oxidoreductase (MNXR56274_i), EC 1.1.1.-, 1.1.1.25, 1.1.1.282
   H(+) + NADH(2-) + 3-Dehydroshikimate ⇌ shikimate + NAD(+)  (intracellular)
   Genes: STP_1200

8. 3-Dehydroquinate hydro-lyase (MNXR55233_i), EC 4.2.1.10
   H2O + 3-Dehydroshikimate ⇌ (-)-3-dehydroquinate  (intracellular)
   Genes: STP_0546 or STP_1199 or MetaCyc_GHCN_580_MONOMER or MetaCyc_GHCN_1238_MONOMER

9. L-Phenylalanine:2-oxoglutarate aminotransferase (MNXR32168_i), EC 2.6.1.1, 2.6.1.24, 2.6.1.42, 2.6.1.5, 2.6.1.57, 2.6.1.58, 2.6.1.60, 2.6.1.7, 2.6.1.9
   2-oxoglutarate + L-phenylalanine ⇌ keto-phenylpyruvate + L-glutamate  (intracellular)
   Genes: MetaCyc_GHCN_463_MONOMER or MetaCyc_GHCN_549_MONOMER